Pathway: Alanine, aspartate and glutamate metabolism - Citrobacter sp. Y3
KEGG pathway ciy00250
Organism: Citrobacter sp. Y3 (Prokaryotes > Bacteria > Enterobacteria > Citrobacter)
Derived from the reference map by orthology, which does not show that the pathway is active here.
Only part of this genome's gene assignments is listed here.
Class: Metabolism > Amino acid metabolism

Reactions
  4-Aminobutanoate <=> Succinate semialdehyde. 4-Aminobutanoate + 2-Oxoglutarate <=> Succinate semialdehyde + L-Glutamate (R01648, EC 2.6.1.19). Catalysed by 4-aminobutyrate aminotransferase / (S)-3-amino-2-methylpropionate transaminase / 5-aminovalerate transaminase: gabT (HAP28_19705).
  Succinate semialdehyde => Succinate. Succinate semialdehyde + NAD+ + H2O <=> Succinate + NADH + H+ (R00713, EC 1.2.1.16, 1.2.1.24). Catalysed by succinate-semialdehyde dehydrogenase: sad (HAP28_11875).
  Succinate semialdehyde => Succinate. Succinate semialdehyde + NADP+ + H2O <=> Succinate + NADPH + H+ (R00714, EC 1.2.1.16). Catalysed by succinate-semialdehyde dehydrogenase: sad.
  L-Glutamate <=> Ammonia + 2-Oxoglutarate. L-Glutamate + NADP+ + H2O <=> 2-Oxoglutarate + Ammonia + NADPH + H+ (R00248, EC 1.4.1.13, 1.4.1.4). Catalysed by glutamate dehydrogenase (NADP+): gdhA (HAP28_10765); glutamate synthase (NADPH) large chain: gltB (HAP28_02740); glutamate synthase (NADPH) small chain: gltD (HAP28_02735).
  L-Glutamine + 2-Oxoglutarate => L-Glutamate. 2 L-Glutamate + NADP+ <=> L-Glutamine + 2-Oxoglutarate + NADPH + H+ (R00114, EC 1.4.1.13). Catalysed by glutamate synthase (NADPH) large chain: gltB; glutamate synthase (NADPH) small chain: gltD.
  L-Glutamate => L-Glutamine. ATP + L-Glutamate + Ammonia <=> ADP + Orthophosphate + L-Glutamine (R00253, EC 6.3.1.2). Catalysed by glutamine synthetase: glnA (HAP28_24525).
  L-Glutamine => Ammonia + L-Glutamate. L-Glutamine + H2O <=> L-Glutamate + Ammonia (R00256, EC 3.5.1.2, 6.3.5.5). Catalysed by glutaminase: glsA (HAP28_08220), glsB (HAP28_11885); carbamoyl-phosphate synthase large subunit: carB (HAP28_05145); carbamoyl-phosphate synthase small subunit: carA (HAP28_05140).
  L-Glutamine => Carbamoyl phosphate. 2 ATP + L-Glutamine + HCO3- + H2O <=> 2 ADP + Orthophosphate + L-Glutamate + Carbamoyl phosphate (R00575, EC 6.3.5.5). Catalysed by carbamoyl-phosphate synthase large subunit: carB; carbamoyl-phosphate synthase small subunit: carA.
  L-Glutamine => D-Glucosamine 6-phosphate. L-Glutamine + D-Fructose 6-phosphate <=> L-Glutamate + D-Glucosamine 6-phosphate (R00768, EC 2.6.1.16). Catalysed by glutamine---fructose-6-phosphate transaminase (isomerizing): glmS (HAP28_25215).
  L-Glutamine => 5-Phosphoribosylamine. 5-Phosphoribosylamine + Diphosphate + L-Glutamate <=> L-Glutamine + 5-Phospho-alpha-D-ribose 1-diphosphate + H2O (R01072, EC 2.4.2.14). Catalysed by amidophosphoribosyltransferase: purF (HAP28_17395).
  (S)-1-Pyrroline-5-carboxylate <=> L-Glutamate. (S)-1-Pyrroline-5-carboxylate + NAD+ + 2 H2O <=> L-Glutamate + NADH + H+ (R00707, EC 1.2.1.88). Catalysed by RHH-type transcriptional regulator, proline utilization regulon repressor / proline dehydrogenase / delta 1-pyrroline-5-carboxylate dehydrogenase: putA (HAP28_09990).
  (S)-1-Pyrroline-5-carboxylate <=> L-Glutamate. (S)-1-Pyrroline-5-carboxylate + NADP+ + 2 H2O <=> L-Glutamate + NADPH + H+ (R00708, EC 1.2.1.88). Catalysed by RHH-type transcriptional regulator, proline utilization regulon repressor / proline dehydrogenase / delta 1-pyrroline-5-carboxylate dehydrogenase: putA.
  L-Alanine <=> Pyruvate. L-Alanine + 2-Oxoglutarate <=> Pyruvate + L-Glutamate (R00258, EC 2.6.1.2). Catalysed by alanine-synthesizing transaminase: alaA (HAP28_17280).
  L-Aspartate <=> Oxaloacetate. L-Aspartate + 2-Oxoglutarate <=> Oxaloacetate + L-Glutamate (R00355, EC 2.6.1.1). Catalysed by aspartate aminotransferase: aspC (HAP28_09305).
  L-Aspartate => Oxaloacetate. L-Aspartate + H2O + Oxygen <=> Oxaloacetate + Ammonia + Hydrogen peroxide (R00357, EC 1.4.3.16). Catalysed by L-aspartate oxidase: nadB (HAP28_19360).
  L-Aspartate => L-Asparagine. ATP + L-Aspartate + Ammonia <=> AMP + Diphosphate + L-Asparagine (R00483, EC 6.3.1.1). Catalysed by aspartate--ammonia ligase: asnA (HAP28_25140).
  L-Asparagine => L-Aspartate. L-Asparagine + H2O <=> L-Aspartate + Ammonia (R00485, EC 3.5.1.1). Catalysed by L-asparaginase: ansB (HAP28_04700), ansA (HAP28_10740); L-asparaginase / beta-aspartyl-peptidase: iaaA (HAP28_08800).
  L-Aspartate => Fumarate. L-Aspartate <=> Fumarate + Ammonia (R00490, EC 4.3.1.1). Catalysed by aspartate ammonia-lyase: HAP28_20815.
  L-Aspartate <=> D-Aspartate (R00491, EC 5.1.1.13). Catalysed by aspartate racemase: HAP28_20885.
  L-Aspartate <=> L-Asparagine. ATP + L-Aspartate + L-Glutamine + H2O <=> AMP + Diphosphate + L-Asparagine + L-Glutamate (R00578, EC 6.3.5.4). Catalysed by asparagine synthase (glutamine-hydrolysing): asnB (HAP28_07910).
  L-Aspartate => N6-(1,2-Dicarboxyethyl)-AMP. GTP + IMP + L-Aspartate <=> GDP + Orthophosphate + N6-(1,2-Dicarboxyethyl)-AMP (R01135, EC 6.3.4.4). Catalysed by adenylosuccinate synthase: purA (HAP28_22360).
  N6-(1,2-Dicarboxyethyl)-AMP => Fumarate. N6-(1,2-Dicarboxyethyl)-AMP <=> Fumarate + AMP (R01083, EC 4.3.2.2). Catalysed by adenylosuccinate lyase: purB (HAP28_10540).
  L-Aspartate => N-Carbamoyl-L-aspartate. Carbamoyl phosphate + L-Aspartate <=> Orthophosphate + N-Carbamoyl-L-aspartate (R01397, EC 2.1.3.2). Catalysed by aspartate carbamoyltransferase catalytic subunit: pyrB (HAP28_22015); aspartate carbamoyltransferase regulatory subunit: pyrI (HAP28_22020).
  L-Aspartate => N-(L-Arginino)succinate. ATP + L-Citrulline + L-Aspartate <=> AMP + Diphosphate + N-(L-Arginino)succinate (R01954, EC 6.3.4.5). Catalysed by argininosuccinate synthase: argG (HAP28_02950).
  N-(L-Arginino)succinate => Fumarate. N-(L-Arginino)succinate <=> Fumarate + L-Arginine (R01086, EC 4.3.2.1). Catalysed by argininosuccinate lyase: argH (HAP28_23745).
